One subsystem of 364 (emmaatlls/git_repository_emma), a genome-scale metabolic model of an organism or community that the file does not name: 8 reactions and 2 genes.
The model file names no subsystems; reactions are grouped by the subsystem or pathway that their identifiers have in BiGG, VMH, KEGG or MetaCyc, so a group may be only a fragment of its pathway.

1. NADH hydratase
   H2O + NADH -> (R)-NADHX  (cytosol)
   Genes: POLKBP_02651 (can also be spontaneous)

2. NADHX epimerase
   Adenosine 5'-(3-{5-[(2S)-5-carbamoyl-2-hydroxy-3,4-dihydropyridin-1-yl]-5-deoxy-?-D-ribofuranosyl} dihydrogen diphosphate) <-> (R)-NADHX  (cytosol)
   Genes: POLKBP_02146

3. NADH hydratase
   H2O + NADH -> Adenosine 5'-(3-{5-[(2S)-5-carbamoyl-2-hydroxy-3,4-dihydropyridin-1-yl]-5-deoxy-?-D-ribofuranosyl} dihydrogen diphosphate)  (cytosol)
   Genes: POLKBP_02651 (can also be spontaneous)

4. NADHX dehydratase
   ADP + Adenosine 5'-(3-{5-[(2S)-5-carbamoyl-2-hydroxy-3,4-dihydropyridin-1-yl]-5-deoxy-?-D-ribofuranosyl} dihydrogen diphosphate) -> AMP + H+ + NADH + Phosphate  (cytosol)
   Genes: POLKBP_02146

5. NADPH hydratase
   H2O + NADPH -> (R)-NADPHX  (cytosol)
   Genes: POLKBP_02651 (can also be spontaneous)

6. NADPHX epimerase
   (R)-NADPHX <-> (S)-NADPHX  (cytosol)
   Genes: POLKBP_02146

7. NADPHX dehydratase
   ADP + (S)-NADPHX -> AMP + H+ + NADPH + Phosphate  (cytosol)
   Genes: POLKBP_02146

8. NADPH hydratase
   H2O + NADPH -> (S)-NADPHX  (cytosol)
   Genes: POLKBP_02651 (can also be spontaneous)

Genes: POLKBP_02651, POLKBP_02146

Subsystem: Metabolite Repair